One subsystem of HOT1A3_3OrMore_gapfill_model_SEED_model (wosnat/HOT1A3-model), a genome-scale metabolic model of an organism or community that the file does not name: 21 reactions and 19 genes.
The model file names no subsystems; reactions are grouped by the subsystem or pathway that their identifiers have in BiGG, VMH, KEGG or MetaCyc, so a group may be only a fragment of its pathway.

- 4 H+ + UroporphyrinogenI → 4 CO2 + CoproporphyrinogenI in the cytosol_0. Uroporphyrinogen I carboxy-lyase (EC 4.1.1.37), encoded by ACZ81_RS18340.
- ATP + (R)-1-Aminopropan-2-yl phosphate + Adenosylcobyric acid → ADP + Phosphate + H+ + Adenosyl cobinamide phosphate in the cytosol_0. adenosylcobyric acid:(R)-1-aminopropan-2-yl phosphate ligase (EC 6.3.1.10), encoded by ACZ81_RS15370.
- ATP + H+ + Cob(I)yrinate diamide → Triphosphate + Adenosyl cobyrinate diamide in the cytosol_0. ATP:cob(I)yrinic acid-a,c-diamide Cobeta-adenosyltransferase (EC 2.5.1.17), encoded by ACZ81_RS08145.
- 2 5-Aminolevulinate → 2 H2O + H+ + Porphobilinogen in the cytosol_0. 5 aminolevulinate hydro lyase adding 5 aminolevulinate and cyclizing porphobilinogen forming (EC 4.2.1.24), encoded by ACZ81_RS02270.
- H2O + 4 Porphobilinogen → 4 NH3 + Hydroxymethylbilane in the cytosol_0. porphobilinogen 4 2 carboxyethyl 3 carboxymethylpyrrol 2 ylmethyltransferase hydrolysing (EC 2.5.1.61, 4.3.1.8), encoded by ACZ81_RS00520.
- Hydroxymethylbilane ⇌ H2O + UroporphyrinogenIII in the cytosol_0. Hydroxymethylbilane hydro-lyase(cyclizing) (EC 4.2.1.75), encoded by ACZ81_RS00515.
- 2 S-Adenosyl-L-methionine + UroporphyrinogenIII ⇌ 2 S-Adenosyl-homocysteine + H+ + Precorrin 2 in the cytosol_0. S-Adenosyl-L-methionine:uroporphyrin-III C-methyltransferase (EC 2.1.1.107), encoded by ACZ81_RS03125 or ACZ81_RS02910 or ACZ81_RS00510.
- NAD + Precorrin 2 ⇌ NADH + 2 H+ + Sirohydrochlorin in the cytosol_0. S-Adenosyl-L-methionine:uroporphyrin-III C-methyltransferase (EC 1.3.1.76), encoded by ACZ81_RS02910.
- 2 H+ + Siroheme ⇌ Sirohydrochlorin + Fe2+ in the cytosol_0. S-Adenosyl-L-methionine:uroporphyrin-III C-methyltransferase (EC 4.99.1.4), encoded by ACZ81_RS02910.
- Protoporphyrin + Fe2+ ⇌ Heme + 2 H+ in the cytosol_0. protoheme ferro lyase protoporphyrin forming (EC 4.99.1.1), encoded by ACZ81_RS18275.
- H2O + Heme + Farnesyldiphosphate → PPi + H+ + hemeO in the cytosol_0. protoheme IX farnesyltransferase (EC 2.5.1.-), encoded by ACZ81_RS19530 or ACZ81_RS18990.
- O2 + 4 H+ + 4 Fe2+ → 2 H2O + 4 fe3 in the cytosol_0. Fe(II):oxygen oxidoreductase (EC 1.16.3.1), encoded by ACZ81_RS10360 or ACZ81_RS10365.
- 4 H+ + UroporphyrinogenIII → 4 CO2 + CoproporphyrinogenIII in the cytosol_0. Uroporphyrinogen-III carboxy-lyase (EC 4.1.1.37), encoded by ACZ81_RS18340.
- 2 S-Adenosyl-L-methionine + CoproporphyrinogenIII → 2 CO2 + 2 L-Methionine + ProtoporphyrinogenIX + 2 5'-Deoxyadenosine in the cytosol_0. coproporphyrinogen III S adenosyl L methionine oxidoreductasedecarboxylating (EC 1.3.98.3, 1.3.99.22), encoded by ACZ81_RS11325.
- O2 + 2 H+ + CoproporphyrinogenIII → 2 H2O + 2 CO2 + ProtoporphyrinogenIX in the cytosol_0. Coproporphyrinogen:oxygen oxidoreductase(decarboxylating) (EC 1.3.3.3), encoded by ACZ81_RS00130.
- 5-Aminolevulinate ⇌ L-Glutamate1-semialdehyde in the cytosol_0. (S)-4-Amino-5-oxopentanoate 4,5-aminomutase (EC 5.4.3.8), encoded by ACZ81_RS01840.
- NADPH + H+ + L-Glutamyl-tRNA-Glu ⇌ NADP + L-Glutamate1-semialdehyde + tRNA-Glu in the cytosol_0. L glutamate semialdehyde NADP plus oxidoreductaseL glutamyl tRNAGlu forming (EC 1.2.1.70), encoded by ACZ81_RS07325.
- ATP + L-Glutamate + tRNA-Glu → PPi + AMP + H+ + L-Glutamyl-tRNA-Glu in the cytosol_0. L-Glutamate:tRNA(Glu) ligase (AMP-forming) (EC 6.1.1.17, 6.1.1.24), encoded by ACZ81_RS06785.
- ATP + H+ + Cobinamide → Triphosphate + Adenosyl cobinamide in the cytosol_0. ATP:cobinamide Cobeta-adenosyltransferase (EC 2.5.1.17), encoded by ACZ81_RS08145.
- ATP + Cbl → Calomide + Triphosphate in the cytosol_0. ATP:cob(I)alamin Co-beta-adenosyltransferase (EC 2.5.1.17), encoded by ACZ81_RS08145.
- ATP + 1-Aminopropan-2-ol + Adenosylcobyric acid → ADP + Phosphate + H+ + Adenosyl cobinamide in the cytosol_0. adenosylcobyric acid:(R)-1-aminopropan-2-ol ligase (ADP-forming) (EC 6.3.1.10), encoded by ACZ81_RS15370.

Subsystem: Porphyrin and chlorophyll metabolism